Alternate Carbon, Levulinate Metabolism in an organism or community that the file does not name
Subsystem of SRR9205586.asm1 (Gibbons-Lab/2021_microbiome_course_data), a genome-scale metabolic model of an organism or community that the file does not name. It holds 7 reactions and 2 genes.
The model file names no subsystems; reactions are grouped by the subsystem or pathway that their identifiers have in BiGG, VMH, KEGG or MetaCyc, so a group may be only a fragment of its pathway.

- 4 Oxopentanoate + ATP + Coenzyme A => 4 Oxopentanoyl CoA + AMP + Diphosphate in the cytosol. Levulinate CoA ligase, encoded by k141_58_366.
- 4 Oxopentanoyl CoA + H+ + Nicotinamide adenine dinucleotide - reduced => 4 Hydroxypentanoyl CoA + Nicotinamide adenine dinucleotide in the cytosol. 4 Oxopentanoyl CoA 4 dehydrogenase (NAD), encoded by k141_45_89.
- 4 Hydroxypentanoyl CoA + ATP => 4 Phosphooxypentanoyl CoA + ADP + H+ in the cytosol. 4 Hydroxypentanoyl CoA kinase, no gene assigned.
- 4 Phosphooxypentanoyl CoA => 3 Pentenoyl CoA + Phosphate in the cytosol. 4 (Phosphooxy pentanoyl CoA mutase, no gene assigned.
- 3 Pentenoyl CoA <=> 2 Pentenoyl CoA in the cytosol. 4 (Phosphooxy pentanoyl CoA mutase, no gene assigned.
- 2 Pentenoyl CoA + H2O => 3-Hydroxypentoyl-CoA in the cytosol. 4 (Phosphooxy pentanoyl CoA mutase, no gene assigned.
- 4 Oxopentanoyl CoA + H+ + Nicotinamide adenine dinucleotide phosphate - reduced => 4 Hydroxypentanoyl CoA + Nicotinamide adenine dinucleotide phosphate in the cytosol. 4 Oxopentanoyl CoA 4 dehydrogenase (NADP), encoded by k141_45_89.